Xenobiotic tolerance in an organism or community that the file does not name
Subsystem of SRR9219824.asm1 (Gibbons-Lab/2021_microbiome_course_data), a genome-scale metabolic model of an organism or community that the file does not name. It holds 10 reactions and 1 gene.
The model file names no subsystems; reactions are grouped by the subsystem or pathway that their identifiers have in BiGG, VMH, KEGG or MetaCyc, so a group may be only a fragment of its pathway.

reaction | equation | compartment | EC | gene rule | PMID
TNTR1: TNT nitroreductase 4 Hydroxylamino 2 6 dinitrotoluene | H+ + 2 NADPH + 2 4 6 Trinitrotoluene → 4 Hydroxylamino 2 6 dinitrotoluene + H2O + 2 NADP+ | cytosol | - | k141_22_53 | -
TNTHAC1: 2 4 6 dinitrotoluene meisenheimer dihydrideTNT derived hydroxylamines condensation | 4 Hydroxylamino 2 6 dinitrotoluene + 2 4 6 trinitrotoluene Meisenheimer dihydride complex → N N bis 3 5 dinitrotolyl amine + H2O + Nitrite | cytosol | - | none (spontaneous) | -
DNTAep: N N bis 3 5 dinitrotolyl  amine extrusion pump | N N bis 3 5 dinitrotolyl amine [cytosol] + H+ [periplasm] → N N bis 3 5 dinitrotolyl amine [extracellular space] + H+ [cytosol] | several | - | - | -
TNTR1x: TNT nitroreductase 4 Hydroxylamino 2 6 dinitrotoluene | H+ + 2 NADH + 2 4 6 Trinitrotoluene → 4 Hydroxylamino 2 6 dinitrotoluene + H2O + 2 NAD+ | cytosol | - | k141_22_53 | -
TNTR2: TNT nitroreductase 2 Hydroxylamino 4 6 dinitrotoluene | H+ + 2 NADPH + 2 4 6 Trinitrotoluene → 2 Hydroxylamino 4 6 dinitrotoluene + H2O + 2 NADP+ | cytosol | - | k141_22_53 | -
TNTHAC2: 2 4 6 dinitrotoluene meisenheimer dihydrideTNT derived hydroxylamines condensation | 2 Hydroxylamino 4 6 dinitrotoluene + 2 4 6 trinitrotoluene Meisenheimer dihydride complex → N 2 methyl 3 5 dinitrophenyl 4 methyl 3 5 dinitroaniline + H2O + Nitrite | cytosol | - | none (spontaneous) | -
MDNTHAep: N  2 methyl 3 5 dinitrophenyl  4 methyl 3 5 dinitroaniline extrusion pump | N 2 methyl 3 5 dinitrophenyl 4 methyl 3 5 dinitroaniline [cytosol] + H+ [periplasm] → N 2 methyl 3 5 dinitrophenyl 4 methyl 3 5 dinitroaniline [extracellular space] + H+ [cytosol] | several | - | - | -
TNTR2x: TNT nitroreductase 2 Hydroxylamino 4 6 dinitrotoluene | H+ + 2 NADH + 2 4 6 Trinitrotoluene → 2 Hydroxylamino 4 6 dinitrotoluene + H2O + 2 NAD+ | cytosol | - | k141_22_53 | -
TNTR3: TNT nitroreductase Meisenheimer monohydride complex forming | H+ + NADPH + 2 2 4 6 Trinitrotoluene → NADP+ + 2 2 4 6 Trinitrotoluene Meisenheimer monohydride complex | cytosol | - | k141_22_53 | -
TNTR4: TNT nitroreductase Meisenheimer dihydride complex forming | H+ + NADPH + 2 2 4 6 Trinitrotoluene Meisenheimer monohydride complex → NADP+ + 2 2 4 6 trinitrotoluene Meisenheimer dihydride complex | cytosol | - | k141_22_53 | -